glycolysis II (from fructose 6-phosphate) in an organism or community that the file does not name
Subsystem of GCA_010120595.1 (dienerlab/2026_strain_course), a genome-scale metabolic model of an organism or community that the file does not name. It holds 36 reactions and 8 genes.

1. 2-phospho-D-glycerate hydro-lyase (phosphoenolpyruvate-forming) (rxn00459_c0), EC 4.2.1.11
   2-Phospho-D-glycerate <=> H2O + Phosphoenolpyruvate  (cytosol)
   Genes: CP038020_1_1157
   KEGG R00658; MetaNetX MNXR97932

2. ATP:pyruvate 2-O-phosphotransferase (rxn00148_c0), EC 2.7.1.40
   H+ + ADP + Phosphoenolpyruvate => Pyruvate + ATP  (cytosol)
   Genes: CP038020_1_1726
   KEGG R00200; MetaNetX MNXR103371

3. GTP:pyruvate 2-O-phosphotransferase (rxn00304_c0), EC 2.7.1.40
   H+ + Phosphoenolpyruvate + GDP => Pyruvate + GTP  (cytosol)
   Genes: CP038020_1_1726
   KEGG R00430; MetaNetX MNXR100460

4. CTP:pyruvate 2-O-phosphotransferase (rxn00411_c0), EC 2.7.1.40
   H+ + Phosphoenolpyruvate + CDP => Pyruvate + CTP  (cytosol)
   Genes: CP038020_1_1726
   KEGG R00572; MetaNetX MNXR103373

5. CTP:D-fructose-6-phosphate 1-phosphotransferase (rxn00554_c0), EC 2.7.1.11
   CTP + D-fructose-6-phosphate => H+ + CDP + D-fructose-1,6-bisphosphate  (cytosol)
   Genes: CP038020_1_1727
   KEGG R00767; MetaNetX MNXR106674

6. D-fructose-1,6-bisphosphate D-glyceraldehyde-3-phosphate-lyase (glycerone-phosphate-forming) (rxn00786_c0), EC 4.1.2.13
   D-fructose-1,6-bisphosphate <=> Glycerone-phosphate + Glyceraldehyde3-phosphate  (cytosol)
   Genes: CP038020_1_284
   KEGG R01068; MetaNetX MNXR99459

7. D-glyceraldehyde-3-phosphate aldose-ketose-isomerase (rxn00747_c0), EC 5.3.1.1
   Glyceraldehyde3-phosphate <=> Glycerone-phosphate  (cytosol)
   Genes: CP038020_1_967
   KEGG R01015; MetaNetX MNXR104918

8. Sedoheptulose 1,7-bisphosphate D-glyceraldehyde-3-phosphate-lyase (rxn01334_c0), EC 4.1.2.13
   Sedoheptulose 1,7-bisphosphate <=> Glycerone-phosphate + D-Erythrose4-phosphate  (cytosol)
   Genes: CP038020_1_284
   KEGG R01829; MetaNetX MNXR99461

9. D-Fructose 1-phosphate D-glyceraldehyde-3-phosphate-lyase (rxn01870_c0), EC 4.1.2.13
   D-fructose-1-phosphate <=> Glycerone-phosphate + D-Glyceraldehyde  (cytosol)
   Genes: CP038020_1_284
   KEGG R02568; MetaNetX MNXR99460

10. beta-D-fructose-1,6-bisphosphate D-glyceraldehyde-3-phosphate-lyase (glycerone-phosphate-forming) (rxn15116_c0), EC 4.1.2.13
   1,6-di-O-phosphonato-beta-D-fructofuranose <=> Glycerone-phosphate + Glyceraldehyde3-phosphate  (cytosol)
   Genes: CP038020_1_284

11. D-Glyceraldehyde-3-phosphate:NAD+ oxidoreductase(phosphorylating) (rxn00781_c0), EC 1.2.1.12
   Phosphate + NAD + Glyceraldehyde3-phosphate <=> H+ + NADH + 1,3-Bisphospho-D-glycerate  (cytosol)
   Genes: CP038020_1_157
   KEGG R01061; MetaNetX MNXR100040

12. ATP:3-phospho-D-glycerate 1-phosphotransferase (rxn01100_c0), EC 2.7.2.3
   ATP + 3-Phosphoglycerate <=> ADP + 1,3-Bisphospho-D-glycerate  (cytosol)
   Genes: CP038020_1_151
   KEGG R01512; MetaNetX MNXR102538

13. 3-phospho-D-glycerate 1,2-phosphomutase (rxn01216_c0), EC 5.4.2.11
   H+ + 1,3-Bisphospho-D-glycerate => DPG  (cytosol)
   Genes: CP038020_1_1735
   KEGG R01662; MetaNetX MNXR107112

14. 2,3-bisphospho-D-glycerate 2-phosphohydrolase (rxn01104_c0), EC 5.4.2.11
   H2O + DPG => Phosphate + 2 H+ + 3-Phosphoglycerate  (cytosol)
   Genes: CP038020_1_1735

15. 2-Phospho-D-glycerate 2,3-phosphomutase (rxn01106_c0), EC 5.4.2.11
   2-Phospho-D-glycerate <=> 3-Phosphoglycerate  (cytosol)
   Genes: CP038020_1_1735
   KEGG R01518; MetaNetX MNXR102547

16. CTP:Sedoheptulose 7-phosphate 1-phosphotransferase (rxn01346_c0), EC 2.7.1.11
   CTP + Sedoheptulose7-phosphate => H+ + CDP + Sedoheptulose 1,7-bisphosphate  (cytosol)
   Genes: CP038020_1_1727

17. CTP:D-Tagatose 6-phosphate 1-phosphotransferase (rxn02315_c0), EC 2.7.1.11
   CTP + D-Tagatose 6-phosphate => H+ + CDP + D-Tagatose 1,6-biphosphate  (cytosol)
   Genes: CP038020_1_1727
   KEGG R03237; MetaNetX MNXR108039

18. CTP:D-fructose-6-phosphate 1-phosphotransferase (rxn15063_c0), EC 2.7.1.11
   CTP + 6-O-phosphonato-beta-D-fructofuranose => H+ + CDP + 1,6-di-O-phosphonato-beta-D-fructofuranose  (cytosol)
   Genes: CP038020_1_1727

19. UTP:pyruvate 2-O-phosphotransferase (rxn00460_c0), EC 2.7.1.40
   H+ + UDP + Phosphoenolpyruvate => Pyruvate + UTP  (cytosol)
   Genes: CP038020_1_1726
   KEGG R00659; MetaNetX MNXR103372

20. UTP:D-fructose-6-phosphate 1-phosphotransferase (rxn00556_c0), EC 2.7.1.11
   UTP + D-fructose-6-phosphate => H+ + UDP + D-fructose-1,6-bisphosphate  (cytosol)
   Genes: CP038020_1_1727
   KEGG R00769; MetaNetX MNXR106676

21. UTP:Sedoheptulose 7-phosphate 1-phosphotransferase (rxn01347_c0), EC 2.7.1.11
   UTP + Sedoheptulose7-phosphate => H+ + UDP + Sedoheptulose 1,7-bisphosphate  (cytosol)
   Genes: CP038020_1_1727

22. UTP:D-Tagatose 6-phosphate 1-phosphotransferase (rxn02316_c0), EC 2.7.1.11
   UTP + D-Tagatose 6-phosphate => H+ + UDP + D-Tagatose 1,6-biphosphate  (cytosol)
   Genes: CP038020_1_1727
   KEGG R03238; MetaNetX MNXR108040

23. UTP:D-fructose-6-phosphate 1-phosphotransferase (rxn15065_c0), EC 2.7.1.11
   UTP + 6-O-phosphonato-beta-D-fructofuranose => H+ + UDP + 1,6-di-O-phosphonato-beta-D-fructofuranose  (cytosol)
   Genes: CP038020_1_1727

24. ITP:pyruvate 2-O-phosphotransferase (rxn00517_c0), EC 2.7.1.40
   H+ + Phosphoenolpyruvate + IDP => Pyruvate + ITP  (cytosol)
   Genes: CP038020_1_1726
   KEGG R00724; MetaNetX MNXR103374

25. ITP:D-fructose-6-phosphate 1-phosphotransferase (rxn00557_c0), EC 2.7.1.11
   ITP + D-fructose-6-phosphate => H+ + IDP + D-fructose-1,6-bisphosphate  (cytosol)
   Genes: CP038020_1_1727
   KEGG R00770; MetaNetX MNXR106677

26. ITP:Sedoheptulose 7-phosphate 1-phosphotransferase (rxn01348_c0), EC 2.7.1.11
   ITP + Sedoheptulose7-phosphate => H+ + IDP + Sedoheptulose 1,7-bisphosphate  (cytosol)
   Genes: CP038020_1_1727

27. ITP:D-Tagatose 6-phosphate 1-phosphotransferase (rxn02317_c0), EC 2.7.1.11
   ITP + D-Tagatose 6-phosphate => H+ + IDP + D-Tagatose 1,6-biphosphate  (cytosol)
   Genes: CP038020_1_1727
   KEGG R03239; MetaNetX MNXR108041

28. ITP:D-fructose-6-phosphate 1-phosphotransferase (rxn15066_c0), EC 2.7.1.11
   ITP + 6-O-phosphonato-beta-D-fructofuranose => H+ + IDP + 1,6-di-O-phosphonato-beta-D-fructofuranose  (cytosol)
   Genes: CP038020_1_1727

29. dATP:pyruvate 2-O-phosphotransferase (rxn00840_c0), EC 2.7.1.40
   H+ + Phosphoenolpyruvate + dADP => Pyruvate + dATP  (cytosol)
   Genes: CP038020_1_1726
   KEGG R01138; MetaNetX MNXR97145

30. dGTP:pyruvate 2-O-phosphotransferase (rxn01354_c0), EC 2.7.1.40
   H+ + Phosphoenolpyruvate + dGDP => Pyruvate + dGTP  (cytosol)
   Genes: CP038020_1_1726
   KEGG R01858; MetaNetX MNXR95613

31. NTP:pyruvate O2-phosphotransferase (rxn01667_c0), EC 2.7.1.40
   H+ + Phosphoenolpyruvate + NDP => Pyruvate + NTP  (cytosol)
   Genes: CP038020_1_1726
   KEGG R02320; MetaNetX MNXR107441

32. ATP:D-fructose-6-phosphate 1-phosphotransferase (rxn00545_c0), EC 2.7.1.11
   ATP + D-fructose-6-phosphate => H+ + ADP + D-fructose-1,6-bisphosphate  (cytosol)
   Genes: CP038020_1_1727
   KEGG R00756; MetaNetX MNXR106666

33. ATP:Sedoheptulose 7-phosphate 1-phosphotransferase (rxn01343_c0), EC 2.7.1.11
   ATP + Sedoheptulose7-phosphate => H+ + ADP + Sedoheptulose 1,7-bisphosphate  (cytosol)
   Genes: CP038020_1_1727
   KEGG R01843; MetaNetX MNXR102510

34. ATP:D-tagatose-6-phosphate 1-phosphotransferase (rxn02314_c0), EC 2.7.1.11
   ATP + D-Tagatose 6-phosphate => H+ + ADP + D-Tagatose 1,6-biphosphate  (cytosol)
   Genes: CP038020_1_1727
   KEGG R03236; MetaNetX MNXR102509

35. 3-Phospho-D-erythronate hydro-lyase (rxn02936_c0), EC 4.2.1.11
   3-Phospho-D-erythronate <=> H2O + Phosphoenol-4-deoxy-3-tetrulosonate  (cytosol)
   Genes: CP038020_1_1157
   KEGG R04206; MetaNetX MNXR108733

36. ATP:D-fructose-6-phosphate 1-phosphotransferase (rxn15493_c0), EC 2.7.1.11
   ATP + 6-O-phosphonato-beta-D-fructofuranose => H+ + ADP + 1,6-di-O-phosphonato-beta-D-fructofuranose  (cytosol)
   Genes: CP038020_1_1727